A KEGG organism pathway
Organism: Methanococcus maripaludis DSM 2067 (Prokaryotes > Archaea > Methanobacteriota > Methanococcus)
Derived from the reference map by orthology, which does not show that the pathway is active here.

## Reaction sequence 1
1. Chorismate => Anthranilate. Chorismate + Ammonia <=> Anthranilate + Pyruvate + H2O (R00985, EC 4.1.3.27). Catalysed by anthranilate synthase component I: trpE (MMJJ_18490); anthranilate synthase component II: pabA (MMJJ_18500). Alternatively: Chorismate + L-Glutamine <=> Anthranilate + Pyruvate + L-Glutamate (R00986, EC 4.1.3.27). Catalysed by anthranilate synthase component I: trpE; anthranilate synthase component II: pabA.
2. Anthranilate <=> N-(5-Phospho-D-ribosyl)anthranilate. N-(5-Phospho-D-ribosyl)anthranilate + Diphosphate <=> Anthranilate + 5-Phospho-alpha-D-ribose 1-diphosphate (R01073, EC 2.4.2.18). Catalysed by anthranilate phosphoribosyltransferase: trpD (MMJJ_18480).
3. N-(5-Phospho-D-ribosyl)anthranilate <=> 1-(2-Carboxyphenylamino)-1-deoxy-D-ribulose 5-phosphate (R03509, EC 5.3.1.24). Catalysed by phosphoribosylanthranilate isomerase: trpF (MMJJ_18510).
4. 1-(2-Carboxyphenylamino)-1-deoxy-D-ribulose 5-phosphate <=> Indoleglycerol phosphate. 1-(2-Carboxyphenylamino)-1-deoxy-D-ribulose 5-phosphate <=> Indoleglycerol phosphate + CO2 + H2O (R03508, EC 4.1.1.48). Catalysed by indole-3-glycerol phosphate synthase: trpC (MMJJ_18470).
5. Indoleglycerol phosphate <=> L-Tryptophan. L-Serine + Indoleglycerol phosphate <=> L-Tryptophan + D-Glyceraldehyde 3-phosphate + H2O (R02722, EC 4.2.1.20). Catalysed by tryptophan synthase alpha chain: trpA (MMJJ_18530); tryptophan synthase beta chain: trpB (MMJJ_18520).

## Reaction sequence 2 (genes listed for only part of it)
1. Phosphoenolpyruvate + D-Erythrose 4-phosphate => 2-Dehydro-3-deoxy-D-arabino-heptonate 7-phosphate. Reaction R01826. No gene is listed for this step.
2. 2-Dehydro-3-deoxy-D-arabino-heptonate 7-phosphate => 3-Dehydroquinate. Reaction R03083. No gene is listed for this step.
3. 3-Dehydroquinate <=> 3-Dehydroshikimate. 3-Dehydroquinate <=> 3-Dehydroshikimate + H2O (R03084, EC 4.2.1.10). Catalysed by 3-dehydroquinate dehydratase I: aroD (MMJJ_14450).
4. 3-Dehydroshikimate <=> Shikimate. Shikimate + NADP+ <=> 3-Dehydroshikimate + NADPH + H+ (R02413, EC 1.1.1.25). Catalysed by shikimate dehydrogenase: aroE (MMJJ_00550).
5. Shikimate => Shikimate 3-phosphate. ATP + Shikimate <=> ADP + Shikimate 3-phosphate (R02412, EC 2.7.1.71). Catalysed by shikimate kinase: MMJJ_07380.
6. Shikimate 3-phosphate <=> 5-O-(1-Carboxyvinyl)-3-phosphoshikimate. Phosphoenolpyruvate + Shikimate 3-phosphate <=> Orthophosphate + 5-O-(1-Carboxyvinyl)-3-phosphoshikimate (R03460, EC 2.5.1.19). Catalysed by 3-phosphoshikimate 1-carboxyvinyltransferase: aroA (MMJJ_16400).
7. 5-O-(1-Carboxyvinyl)-3-phosphoshikimate => Chorismate. 5-O-(1-Carboxyvinyl)-3-phosphoshikimate <=> Chorismate + Orthophosphate (R01714, EC 4.2.3.5). Catalysed by chorismate synthase: aroC (MMJJ_15060).

## Reaction sequence 3
1. Chorismate <=> Prephenate (R01715, EC 5.4.99.5). Catalysed by chorismate mutase: MMJJ_04070.
2. Prephenate => Phenylpyruvate. Prephenate <=> Phenylpyruvate + H2O + CO2 (R01373, EC 4.2.1.51). Catalysed by prephenate dehydratase: pheA (MMJJ_13100).
3. Phenylpyruvate <=> L-Phenylalanine. L-Phenylalanine + 2-Oxoglutarate <=> Phenylpyruvate + L-Glutamate (R00694, EC 2.6.1.1, 2.6.1.9). Catalysed by aspartate aminotransferase: MMJJ_17770; histidinol-phosphate aminotransferase: hisC (MMJJ_16290).

## Reaction sequence 4
1. Chorismate <=> Prephenate. Reaction R01715 (MMJJ_04070), as in step 1 of reaction sequence 3.
2. Prephenate <=> 3-(4-Hydroxyphenyl)pyruvate. Prephenate + NAD+ <=> 3-(4-Hydroxyphenyl)pyruvate + CO2 + NADH + H+ (R01728, EC 1.3.1.12). Catalysed by prephenate dehydrogenase: tyrA (MMJJ_13240).
3. 3-(4-Hydroxyphenyl)pyruvate <=> L-Tyrosine. L-Tyrosine + 2-Oxoglutarate <=> 3-(4-Hydroxyphenyl)pyruvate + L-Glutamate (R00734, EC 2.6.1.1, 2.6.1.9). Catalysed by aspartate aminotransferase: MMJJ_17770; histidinol-phosphate aminotransferase: hisC.

## Further reactions
L-Arogenate => L-Phenylalanine. L-Arogenate <=> L-Phenylalanine + H2O + CO2 (R00691, EC 4.2.1.51). Catalysed by prephenate dehydratase: pheA.
Indoleglycerol phosphate <=> Indole. Indoleglycerol phosphate <=> Indole + D-Glyceraldehyde 3-phosphate (R02340, EC 4.2.1.20). Catalysed by tryptophan synthase alpha chain: trpA; tryptophan synthase beta chain: trpB.
Indole => L-Tryptophan. L-Serine + Indole <=> L-Tryptophan + H2O (R00674, EC 4.2.1.20). Catalysed by tryptophan synthase alpha chain: trpA; tryptophan synthase beta chain: trpB.
D-Fructose 1,6-bisphosphate => 6-Deoxy-5-ketofructose 1-phosphate. Methylglyoxal + D-Fructose 1,6-bisphosphate <=> D-Glyceraldehyde 3-phosphate + 6-Deoxy-5-ketofructose 1-phosphate (R10049, EC 2.2.1.11). Catalysed by fructose-bisphosphate aldolase / 6-deoxy-5-ketofructose 1-phosphate synthase: fbaB (MMJJ_07650).
6-Deoxy-5-ketofructose 1-phosphate + L-Aspartate 4-semialdehyde => 2-Amino-3,7-dideoxy-D-threo-hept-6-ulosonic acid. L-Aspartate 4-semialdehyde + 6-Deoxy-5-ketofructose 1-phosphate <=> 2-Amino-3,7-dideoxy-D-threo-hept-6-ulosonic acid + Hydroxypyruvaldehyde phosphate (R08568, EC 2.2.1.10). Catalysed by fructose-bisphosphate aldolase / 2-amino-3,7-dideoxy-D-threo-hept-6-ulosonate synthase: griI (MMJJ_02920).
2-Amino-3,7-dideoxy-D-threo-hept-6-ulosonic acid => 3-Dehydroquinate. 2-Amino-3,7-dideoxy-D-threo-hept-6-ulosonic acid + H2O + NAD+ <=> 3-Dehydroquinate + Ammonia + NADH + H+ (R08569, EC 1.4.1.24). Catalysed by 3-dehydroquinate synthase II: griH (MMJJ_10950).
D-Fructose 1-phosphate => 6-Deoxy-5-ketofructose 1-phosphate. Methylglyoxal + D-Fructose 1-phosphate <=> D-Glyceraldehyde + 6-Deoxy-5-ketofructose 1-phosphate (R10050, EC 2.2.1.11). Catalysed by fructose-bisphosphate aldolase / 6-deoxy-5-ketofructose 1-phosphate synthase: fbaB.

This pathway is Phenylalanine, tyrosine and tryptophan biosynthesis - Methanococcus maripaludis DSM 2067.
KEGG pathway mmad00400
Class: Metabolism > Amino acid metabolism

## Modules complete in this genome
Tryptophan biosynthesis, chorismate => tryptophan (M00023)
